AGORA 1.03 Staphylococcus saprophyticus subsp. saprophyticus ATCC 15305: Terpenoid backbone biosynthesis
Organism: Staphylococcus saprophyticus subsp. saprophyticus ATCC 15305
6 reactions and 4 genes.

1. geranylgeranyltranstransferase, EC 2.5.1.81
   2-trans,6-trans,10-trans-geranylgeranyl diphosphate(3-) + Isopentenyl diphosphate => all-trans-Pentaprenyl diphosphate + Diphosphate  (cytosol)
   Genes: g.966.peg.340 or g.966.peg.546

2. trans-pentaprenyltranstransferase, EC 2.5.1.-
   Isopentenyl diphosphate + all-trans-Pentaprenyl diphosphate => all-trans-Hexaprenyl diphosphate + Diphosphate  (cytosol)
   Genes: g.966.peg.340 or g.966.peg.546

3. trans-hexaprenyltranstransferase, EC 2.5.1.-
   all-trans-Hexaprenyl diphosphate + Isopentenyl diphosphate => all-trans-Heptaprenyl diphosphate + Diphosphate  (cytosol)
   Genes: g.966.peg.546 and g.966.peg.340

4. all-trans-Heptaprenyltransferase
   all-trans-Heptaprenyl diphosphate + Isopentenyl diphosphate => all-trans-Octaprenyl diphosphate + Diphosphate  (cytosol)
   Genes: unknown gene

5. 2-C-methyl-D-erythritol 4-phosphate cytidylyltransferase, EC 2.7.7.60
   2-C-methyl-D-erythritol 4-phosphate + CTP + proton => 4-(cytidine 5-diphospho)-2-C-methyl-D-erythritol + Diphosphate  (cytosol)
   Genes: g.966.peg.1006

6. 4-(cytidine 5-diphospho)-2-C-methyl-D-erythritol kinase, EC 2.7.1.148
   4-(cytidine 5-diphospho)-2-C-methyl-D-erythritol + ATP => 2-phospho-4-(cytidine 5-diphospho)-2-C-methyl-D-erythritol + ADP + proton  (cytosol)
   Genes: g.966.peg.1679